One subsystem of Bifidobacterium_animalis_subsp__lactis_DSM_10140_SEED_model (Waschina/gapseqEval), a genome-scale metabolic model of Bifidobacterium animalis: 16 reactions and 10 genes.
The model file names no subsystems; reactions are grouped by the subsystem or pathway that their identifiers have in BiGG, VMH, KEGG or MetaCyc, so a group may be only a fragment of its pathway.

1. ATP:L-glutamate 5-phosphotransferase, EC 2.7.2.11
   ATP + L-Glutamate <=> ADP + L-Glutamyl 5-phosphate  (cytosol_0)
   Genes: fig|555970.3.peg.311

2. L glutamate 5 semialdehyde NADP plus 5 oxidoreductase phosphorylating, EC 1.2.1.41
   NADPH + H+ + L-Glutamyl 5-phosphate => NADP + Phosphate + L-Glutamate5-semialdehyde  (cytosol_0)
   Genes: fig|555970.3.peg.748

3. L-glutamate 5-semialdehyde dehydratase (spontaneous)
   L-Glutamate5-semialdehyde => H2O + H+ + 1-Pyrroline-5-carboxylate  (cytosol_0)
   Genes: unknown gene

4. L-Proline:NADP+ 5-oxidoreductase, EC 1.5.1.2
   NADP + L-Proline <=> NADPH + 2 H+ + 1-Pyrroline-5-carboxylate  (cytosol_0)
   Genes: fig|555970.3.peg.1054

5. L-Proline:NAD+ 5-oxidoreductase, EC 1.5.1.2
   NAD + L-Proline <=> NADH + 2 H+ + 1-Pyrroline-5-carboxylate  (cytosol_0)
   Genes: fig|555970.3.peg.1054

6. L-Ornithine:2-oxo-acid aminotransferase, EC 2.6.1.13
   L-Glutamate + L-Glutamate5-semialdehyde => 2-Oxoglutarate + Ornithine  (cytosol_0)
   Genes: unknown gene

7. N2-Acetyl-L-ornithine:L-glutamate N-acetyltransferase, EC 2.3.1.35
   L-Glutamate + N-Acetylornithine <=> Ornithine + N-Acetyl-L-glutamate  (cytosol_0)
   Genes: fig|555970.3.peg.729

8. L ornithine carboxy lyase putrescine forming, EC 4.1.1.17
   Ornithine + H+ => CO2 + Putrescine  (cytosol_0)
   Genes: fig|555970.3.peg.1411

9. L Arginine 4 aminobutanoate amidinotransferase, EC 2.1.4.1
   L-Arginine + GABA <=> Ornithine + 4-Guanidinobutanoate  (cytosol_0)
   Genes: fig|555970.3.peg.840

10. Carbamoyl-phosphate:L-ornithine carbamoyltransferase, EC 2.1.3.3
   Ornithine + Carbamoylphosphate => Phosphate + H+ + Citrulline  (cytosol_0)
   Genes: fig|555970.3.peg.732

11. Acetyl-CoA:L-glutamate N-acetyltransferase, EC 2.3.1.1
   Acetyl-CoA + L-Glutamate => CoA + H+ + N-Acetyl-L-glutamate  (cytosol_0)
   Genes: fig|555970.3.peg.729

12. gamma-glutamyl-gamma aminobutyric acid dehydrogenase, EC 1.2.1.-
   H2O + NADP + gamma-glutamyl-gamma-butyraldehyde => NADPH + 2 H+ + gamma-Glutamyl-GABA  (cytosol_0)
   Genes: fig|555970.3.peg.217

13. carbamoyl-phosphate:N2-acetyl-L-ornithine carbamoyltransferase, EC 2.1.3.9
   Carbamoylphosphate + N-Acetylornithine => Phosphate + H+ + N-Acetyl-L-citrulline  (cytosol_0)
   Genes: fig|555970.3.peg.839

14. 4-aminobutanal:NAD+ 1-oxidoreductase, EC 1.2.1.-, 1.2.1.19, 1.2.1.3
   H2O + NAD + 4-Aminobutanal => NADH + 2 H+ + GABA  (cytosol_0)
   Genes: fig|555970.3.peg.217

15. rxn05126, EC 1.2.1.-
   H2O + NAD + gamma-glutamyl-gamma-butyraldehyde => NADH + 2 H+ + gamma-Glutamyl-GABA  (cytosol_0)
   Genes: fig|555970.3.peg.217

16. N acetyl L glutamate 5 semialdehyde NADP plus 5 oxidoreductase phosphrylating, EC 1.2.1.38
   NADPH + H+ + n-acetylglutamyl-phosphate => NADP + Phosphate + 2-Acetamido-5-oxopentanoate  (cytosol_0)
   Genes: fig|555970.3.peg.728

Subsystem: Arginine and proline metabolism